Vitamin B6 metabolism - Bradyrhizobium genosp. A
KEGG pathway bgea00750
Organism: Bradyrhizobium genosp. A (Prokaryotes > Bacteria > Alphaproteobacteria > Bradyrhizobium)
The steps and any description are KEGG's general ones. This genome's genes are matched to them by orthology.
Only part of this genome's gene assignments is listed here.
Class: Metabolism > Metabolism of cofactors and vitamins

[Reactions]
  Pyridoxine phosphate => Pyridoxal phosphate. Pyridoxine phosphate + Oxygen <=> Hydrogen peroxide + Pyridoxal phosphate (R00278, EC 1.4.3.5). Catalysed by pyridoxamine 5'-phosphate oxidase: pdxH (ACP2YP_10770).
  O-Phospho-4-hydroxy-L-threonine => 4-Hydroxy-L-threonine. O-Phospho-4-hydroxy-L-threonine + H2O <=> 4-Hydroxy-L-threonine + Orthophosphate (R05086, EC 4.2.3.1). Catalysed by threonine synthase: ACP2YP_21335.
  Pyridoxal => Pyridoxal phosphate. ATP + Pyridoxal <=> ADP + Pyridoxal phosphate (R00174, EC 2.7.1.35). Catalysed by pyridoxine kinase: pdxY (ACP2YP_18645).
  Pyridoxine <=> Pyridoxal. Pyridoxine + Oxygen <=> Pyridoxal + Hydrogen peroxide (R01711, EC 1.4.3.5). Catalysed by pyridoxamine 5'-phosphate oxidase: pdxH.
  Pyridoxine => Pyridoxine phosphate. ATP + Pyridoxine <=> ADP + Pyridoxine phosphate (R01909, EC 2.7.1.35). Catalysed by pyridoxine kinase: pdxY.
  Pyridoxamine phosphate => Pyridoxal phosphate. Pyridoxamine phosphate + H2O + Oxygen <=> Pyridoxal phosphate + Ammonia + Hydrogen peroxide (R00277, EC 1.4.3.5). Catalysed by pyridoxamine 5'-phosphate oxidase: pdxH.
  Pyridoxamine <=> Pyridoxal. Pyridoxamine + H2O + Oxygen <=> Pyridoxal + Ammonia + Hydrogen peroxide (R01710, EC 1.4.3.5). Catalysed by pyridoxamine 5'-phosphate oxidase: pdxH.
  Pyridoxamine => Pyridoxamine phosphate. ATP + Pyridoxamine <=> ADP + Pyridoxamine phosphate (R02493, EC 2.7.1.35). Catalysed by pyridoxine kinase: pdxY.
